Glycerolipid metabolism in Sphingobium sp. C100
Subsystem of 1207055.0 (lanl/friendlyNets), a genome-scale metabolic model of Sphingobium sp. C100. It holds 3 reactions and 21 genes.
The model file names no subsystems; reactions are grouped by the subsystem or pathway that their identifiers have in BiGG, VMH, KEGG or MetaCyc, so a group may be only a fragment of its pathway.

1. ATP:glycerol 3-phosphotransferase, EC 2.7.1.30
   ATP + Glycerol -> ADP + H+ + Glycerol-3-phosphate  (cytosol)
   Genes: ETI64811.1 or ETI65190.1

2. Glycerol:NAD+ oxidoreductase, EC 1.1.1.-, 1.1.1.1, 1.1.1.21
   NAD + Glycerol <-> D-Glyceraldehyde + NADH + H+  (cytosol)
   Genes: ETI63700.1 or ETI65121.1 or ETI64545.1 or ETI63687.1

3. D-Glyceraldehyde:NAD+ oxidoreductase, EC 1.2.1.3
   H2O + NAD + D-Glyceraldehyde -> NADH + 2 H+ + Glycerate  (cytosol)
   Genes: ETI58886.1 or ETI65785.1 or ETI63446.1 or ETI62775.1 or ETI63673.1 or ETI61200.1 or ETI64637.1 or ETI65795.1 or ETI65783.1 or ETI65120.1 or ETI61060.1 or ETI63683.1 or ETI61179.1 or ETI60434.1 or ETI63445.1